One subsystem of L_lactis_3A (DriesClose/Validation-PaRMMoSaHN), a genome-scale metabolic model of an organism or community that the file does not name: 18 reactions and 1 gene.

1. Tryptamine:oxygen oxidoreductase(deaminating)(flavin-containing), EC 1.4.3.4, 1.4.3.9
   H2O + O2 + Tryptamine -> NH3 + H2O2 + Indoleacetaldehyde  (cytosol)
   Genes: EABAIN_01290

2. Tyramine:oxygen oxidoreductase(deaminating)(flavin-containing), EC 1.4.3.4, 1.4.3.9
   H2O + O2 + Tyramine -> NH3 + H2O2 + 4-Hydroxyphenylacetaldehyde  (cytosol)
   Genes: EABAIN_01290

3. Aminoacetone:oxygen oxidoreductase(deaminating)(flavin-containing), EC 1.4.3.4, 1.4.3.9
   H2O + O2 + Aminoacetone -> NH3 + H2O2 + 2-Oxopropanal  (cytosol)
   Genes: EABAIN_01290

4. 4-[(1R)-2-Amino-1-hydroxyethyl]-1,2-benzenediol:oxygen oxidoreductase(deaminating)(flavin-containing), EC 1.4.3.4, 1.4.3.9
   H2O + O2 + Arterenol -> NH3 + H2O2 + 3,4-Dihydroxymandelaldehyde  (cytosol)
   Genes: EABAIN_01290

5. Phenethylamine:oxygen oxidoreductase (deaminating), EC 1.4.3.4, 1.4.3.9
   H2O + O2 + Phenethylamine -> NH3 + H2O2 + alpha-Tolualdehyde  (cytosol)
   Genes: EABAIN_01290

6. 5-Hydroxytryptamine:oxygen oxidoreductase(deaminating)(flavin-containing), EC 1.4.3.4, 1.4.3.9
   H2O + O2 + Serotonin -> NH3 + H2O2 + 5-Hydroxyindoleacetaldehyde  (cytosol)
   Genes: EABAIN_01290

7. 4-[(1R)-1-Hydroxy-2-(methylamino)ethyl]-1,2-benzenediol:oxygen oxidoreductase(deaminating)(flavin-containing), EC 1.4.3.4, 1.4.3.9
   H2O + O2 + L-Adrenaline -> H2O2 + Methanamine + 3,4-Dihydroxymandelaldehyde  (cytosol)
   Genes: EABAIN_01290

8. N-Acetylputrescine:oxygen oxidoreductase(deaminating)(flavin-containing), EC 1.4.3.4, 1.4.3.9
   H2O + O2 + N-Acetylputrescine -> NH3 + H2O2 + N4-Acetylaminobutanal  (cytosol)
   Genes: EABAIN_01290

9. 4-(2-Aminoethyl)-1,2-benzenediol:oxygen oxidoreductase(deaminating)(flavin-containing), EC 1.4.3.4, 1.4.3.9
   H2O + O2 + Dopamine -> NH3 + H2O2 + Protocatechuatealdehyde  (cytosol)
   Genes: EABAIN_01290

10. N-Methylhistamine:oxygen oxidoreductase (deaminating) (copper-containing), EC 1.4.3.4, 1.4.3.9
   H2O + O2 + 3-Methylhistamine -> NH3 + H2O2 + Methylimidazoleacetaldehyde  (cytosol)
   Genes: EABAIN_01290

11. 3-Methoxytyramine:oxygen oxidoreductase (deaminating) (copper-containing), EC 1.4.3.4, 1.4.3.9
   H2O + O2 + 3-Methoxytyramine -> NH3 + H2O2 + 3-Methoxy-4-hydroxyphenylacetaldehyde  (cytosol)
   Genes: EABAIN_01290

12. L-Normetanephrine:oxygen oxidoreductase (deaminating) (copper-containing), EC 1.4.3.4, 1.4.3.9
   H2O + O2 + L-Normetanephrine -> NH3 + H2O2 + 3-Methoxy-4-hydroxyphenylglycolaldehyde  (cytosol)
   Genes: EABAIN_01290

13. L-Metanephrine:oxygen oxidoreductase (deaminating) (flavin-containing), EC 1.4.3.4, 1.4.3.9
   H2O + O2 + L-Metanephrine -> H2O2 + Methanamine + 3-Methoxy-4-hydroxyphenylglycolaldehyde  (cytosol)
   Genes: EABAIN_01290

14. 3-Hydroxykynurenamine:oxygen oxidoreductase(deaminating)(flavin-containing), EC 1.4.3.4, 1.4.3.9
   O2 + 3-Hydroxykynurenamine -> NH3 + H2O2 + Quinoline-4,8-diol  (cytosol)
   Genes: EABAIN_01290

15. 5-Hydroxykynurenamine:oxygen oxidoreductase(deaminating)(flavin-containing), EC 1.4.3.4, 1.4.3.9
   O2 + 5-Hydroxykynurenamine -> NH3 + H2O2 + Quinoline-4,6-diol  (cytosol)
   Genes: EABAIN_01290

16. didemethylcitalopram:oxygen oxidoreductase(deaminating)(flavin-containing), EC 1.4.3.4, 1.4.3.9
   H2O + O2 + Didemethylcitalopram -> NH3 + H2O2 + Citalopram aldehyde  (cytosol)
   Genes: EABAIN_01290

17. Citalopram:oxygen oxidoreductase(deaminating)(flavin-containing), EC 1.4.3.4, 1.4.3.9
   H2O + O2 + Citalopram -> H2O2 + Citalopram aldehyde + (CH3)2NH  (cytosol)
   Genes: EABAIN_01290

18. Demethylcitalopram:oxygen oxidoreductase(deaminating)(flavin-containing), EC 1.4.3.4, 1.4.3.9
   H2O + O2 + Demethylcitalopram -> H2O2 + Methanamine + Citalopram aldehyde  (cytosol)
   Genes: EABAIN_01290

Subsystem: TYR-DEG-4HPAC